Aflatoxin biosynthesis in Escherichia coli (strain ATCC 33849 / DSM 4235 / NCIB 12045 / K12 / DH1)
Subsystem of Path2Models BMID000000142406, a genome-scale metabolic model of Escherichia coli (strain ATCC 33849 / DSM 4235 / NCIB 12045 / K12 / DH1). It holds 1 reaction and 4 genes.
The model assigns no subsystems; reactions are grouped by the KEGG pathway of their KEGG reaction, so a group may be only a fragment of its pathway. Arrows are two-way because the pipeline did not curate directions.

1. Acetyl-CoA:carbon-dioxide ligase (ADP-forming), EC 6.4.1.2
   H(+) + malonyl-CoA(5-) + ADP + phosphate <=> acetyl-CoA(4-) + ATP + bicarbonate  (intracellular)
   Genes: EcDH1_0450 or EcDH1_0451 or EcDH1_1340 or EcDH1_3418